Polycyclic aromatic hydrocarbon degradation - Sphingomonas sp. M1-B02
KEGG pathway spmb00624
Organism: Sphingomonas sp. M1-B02 (Prokaryotes > Bacteria > Alphaproteobacteria > Sphingomonas)
The steps and any description are KEGG's general ones. This genome's genes are matched to them by orthology.
Only part of this genome's gene assignments is listed here.
Class: Metabolism > Xenobiotics biodegradation and metabolism

Reactions
3,4-Dihydroxybenzoate => 4-Carboxy-2-hydroxymuconate semialdehyde. 3,4-Dihydroxybenzoate + Oxygen <=> 4-Carboxy-2-hydroxymuconate semialdehyde (R01632, EC 1.13.11.8). Catalysed by protocatechuate 4,5-dioxygenase, alpha chain: ligA (OKW87_11160), ligA (OKW87_11765).
